One subsystem of EMBL GEMs Eubacterium rectale ATCC 33656, a genome-scale metabolic model of Eubacterium rectale ATCC 33656: 4 reactions and 3 genes.
The model file names no subsystems; reactions are grouped by the subsystem or pathway that their identifiers have in BiGG, VMH, KEGG or MetaCyc, so a group may be only a fragment of its pathway.

1. Malic enzyme (NAD), EC 1.1.1.39
   L-Malate + NAD+ → CO2 + NADH + Pyruvate  (cytosol)
   Genes: MIO91_RS06785 [WP_012742336_1]

2. Malic enzyme (NADP), EC 1.1.1.40
   L-Malate + NADP+ → CO2 + NADPH + Pyruvate  (cytosol)
   Genes: MIO91_RS06785 [WP_012742336_1]

3. Inorganic diphosphatase, EC 3.6.1.1
   H2O + Diphosphate → H+ + 2 Phosphate  (cytosol)
   Genes: MIO91_RS06745 [WP_012742328_1]

4. Phosphoenolpyruvate carboxykinase, EC 4.1.1.49
   ATP + Oxaloacetate → ADP + CO2 + Phosphoenolpyruvate  (cytosol)
   Genes: pckA [WP_012742840_1]

Subsystem: Anaplerotic Reactions